Cardiolipin Biosynthesis CL(a-13:0/i-15:0/a-13:0/i-12:0)[rac] (SMP0396129)

Organism: Homo sapiens
Category: Metabolite Pathway / Metabolic

Summary:
Cardiolipin (CL) is an important component of the inner mitochondrial membrane where it constitutes about 20% of the total lipid composition. It is essential for the optimal function of numerous enzymes that are involved in mitochondrial energy metabolism (Wikipedia). Cardiolipin biosynthesis occurs mainly in the mitochondria, but there also exists an alternative synthesis route for CDP-diacylglycerol that takes place in the endoplasmic reticulum. This second route may supplement this pathway. All membrane-localized enzymes are coloured dark green in the image. First, dihydroxyacetone phosphate (or glycerone phosphate) from glycolysis is used by the cytosolic enzyme glycerol-3-phosphate dehydrogenase [NAD(+)] to synthesize sn-glycerol 3-phosphate. Second, the mitochondrial outer membrane enzyme glycerol-3-phosphate acyltransferase esterifies an acyl-group to the sn-1 position of sn-glycerol 3-phosphate to form 1-acyl-sn-glycerol 3-phosphate (lysophosphatidic acid or LPA). Third, the enzyme 1-acyl-sn-glycerol-3-phosphate acyltransferase converts LPA into phosphatidic acid (PA or 1,2-diacyl-sn-glycerol 3-phosphate) by esterifying an acyl-group to the sn-2 position of the glycerol backbone. PA is then transferred to the inner mitochondrial membrane to continue cardiolipin synthesis. Fourth, magnesium-dependent phosphatidate cytidylyltransferase catalyzes the conversion of PA into CDP-diacylglycerol. Fifth, CDP-diacylglycerol--glycerol-3-phosphate 3-phosphatidyltransferase synthesizes phosphatidylglycerophosphate (PGP). Sixth, phosphatidylglycerophosphatase and protein-tyrosine phosphatase dephosphorylates PGP to form phosphatidylglycerol (PG). Last, cardiolipin synthase catalyzes the synthesis of cardiolipin by transferring a phosphatidyl group from a second CDP-diacylglycerol to PG. It requires a divalent metal cation cofactor.

Proteins:
Glycerol-3-phosphate dehydrogenase [NAD(+)], cytoplasmic (GPD1, P21695); 1-Acyl-sn-glycerol-3-phosphate acyltransferase epsilon (AGPAT5, Q9NUQ2); Phosphatidate cytidylyltransferase 2 (CDS2, O95674); CDP-diacylglycerol--glycerol-3-phosphate 3-phosphatidyltransferase, mitochondrial (PGS1, Q32NB8); Phosphatidylglycerophosphatase and protein-tyrosine phosphatase 1 (PTPMT1, Q8WUK0); Cardiolipin synthase (CRLS1, Q9UJA2); Glycerol-3-phosphate acyltransferase

Genes in the diagram:
GPAM

Metabolites:
Anteisotridecanoyl-CoA; CDP-DG(a-13:0/i-12:0); CDP-DG(a-13:0/i-15:0); Coenzyme A; Cytidine monophosphate; Cytidine triphosphate; Dihydroxyacetone phosphate; Glycerol 3-phosphate; Hydrogen Ion; Isopentadecanoyl-CoA; LysoPA(a-13:0/0:0); NAD; NADH; PA(a-13:0/i-15:0); PG(16:0/16:0); PGP(a-13:0/i-15:0); Phosphate; Pyrophosphate; Water

Reactions among these elements:
1. Dihydroxyacetone phosphate + NADH => Glycerol 3-phosphate + NAD; catalyst: Glycerol-3-phosphate dehydrogenase [NAD(+)], cytoplasmic (GPD1)
2. Anteisotridecanoyl-CoA + Glycerol 3-phosphate => Coenzyme A + LysoPA(a-13:0/0:0); catalyst: Glycerol-3-phosphate acyltransferase (GPAM)
3. LysoPA(a-13:0/0:0) + Isopentadecanoyl-CoA => PA(a-13:0/i-15:0) + Coenzyme A; catalyst: 1-Acyl-sn-glycerol-3-phosphate acyltransferase epsilon (AGPAT5)
4. Cytidine triphosphate + PA(a-13:0/i-15:0) => Pyrophosphate + CDP-DG(a-13:0/i-15:0); catalyst: Phosphatidate cytidylyltransferase 2 (CDS2)
5. CDP-DG(a-13:0/i-15:0) + Glycerol 3-phosphate => PGP(a-13:0/i-15:0) + Cytidine monophosphate; catalyst: CDP-diacylglycerol--glycerol-3-phosphate 3-phosphatidyltransferase, mitochondrial (PGS1)

References:
PMID 16678169, PMID 21173190, PMID 22409430, PMID 16460752, PMID 24549054, PMID 7772607, PMID 14702039, PMID 17974005